Carbohydrate Metabolism in an organism or community that the file does not name
Subsystem of Model Exported from COBRA Toolbox (felipeg210303/Bacillus_GEMs_Paper), a genome-scale metabolic model of an organism or community that the file does not name. It holds 230 reactions and 1 gene.

1. L-fucose isomerase (ARABDI), EC 5.3.1.3
   D-Arabinose ⇌ D-Ribulose  (cytoplasm)

2. D-ribulokinase (D-ribulose) (RBK_Dr), EC 2.7.1.16, 2.7.1.47
   ATP + D-Ribulose → ADP + H+ + D-Ribulose 5-phosphate  (cytoplasm)

3. Phosphogluconate dehydrogenase (GND), EC 1.1.1.351, 1.1.1.44
   6-Phospho-D-gluconate + NADP+ ⇌ CO2 + NADPH + D-Ribulose 5-phosphate  (cytoplasm)

4. Ribose-5-phosphate isomerase (RPI), EC 5.3.1.6
   Alpha-D-Ribose 5-phosphate ⇌ D-Ribulose 5-phosphate  (cytoplasm)

5. Ribulose 5-phosphate 3-epimerase (RPE), EC 5.1.3.1
   D-Ribulose 5-phosphate ⇌ D-Xylulose 5-phosphate  (cytoplasm)

6. L-ribulose-phosphate 4-epimerase (RBP4E), EC 5.1.3.4
   L-Ribulose 5-phosphate ⇌ D-Xylulose 5-phosphate  (cytoplasm)

7. Transketolase (TKT1), EC 2.2.1.1
   Alpha-D-Ribose 5-phosphate + D-Xylulose 5-phosphate ⇌ Glyceraldehyde 3-phosphate + Sedoheptulose 7-phosphate  (cytoplasm)

8. Transketolase (TKT2), EC 2.2.1.1
   D-Erythrose 4-phosphate + D-Xylulose 5-phosphate ⇌ D-Fructose 6-phosphate + Glyceraldehyde 3-phosphate  (cytoplasm)

9. Mannose-6-phosphate isomerase (MAN6PI), EC 5.3.1.8
   D-Mannose 6-phosphate ⇌ D-Fructose 6-phosphate  (cytoplasm)

10. Phosphofructokinase (PFK), EC 2.7.1.11
   ATP + D-Fructose 6-phosphate → ADP + D-Fructose 1,6-bisphosphate + H+  (cytoplasm)

11. Fructose-bisphosphate aldolase (FBA), EC 4.1.2.13
   D-Fructose 1,6-bisphosphate ⇌ Dihydroxyacetone phosphate + Glyceraldehyde 3-phosphate  (cytoplasm)

12. Rhamnulose-1-phosphate aldolase (RMPA), EC 4.1.2.19
   L-Rhamnulose 1-phosphate ⇌ Dihydroxyacetone phosphate + L-Lactaldehyde  (cytoplasm)
   Genes: GAP

13. D Fructose 1 phosphate D glyceraldehyde 3 phosphate lyase (FBA2), EC 4.1.2.13
   D-Fructose 1-phosphate ⇌ Dihydroxyacetone phosphate + D-Glyceraldehyde  (cytoplasm)

14. Methylglyoxal synthase (MGSA), EC 4.2.3.3
   Dihydroxyacetone phosphate → Methylglyoxal + Phosphate  (cytoplasm)

15. Triose-phosphate isomerase (TPI), EC 5.3.1.1
   Dihydroxyacetone phosphate ⇌ Glyceraldehyde 3-phosphate  (cytoplasm)

16. Glyceraldehyde-3-phosphate dehydrogenase (GAPD), EC 1.2.1.12, 1.2.1.59
   Glyceraldehyde 3-phosphate + NAD+ + Phosphate ⇌ 3-Phospho-D-glyceroyl phosphate + H+ + NADH  (cytoplasm)

17. Acylphosphate phosphohydrolase (EC 3.6.1.7), putative (R01515)
   3-Phospho-D-glyceroyl phosphate + H2O → 3-Phospho-D-glycerate + 2 H+ + Phosphate  (cytoplasm)

18. Phosphoglycerate kinase (PGK), EC 2.7.2.3
   3-Phospho-D-glycerate + ATP ⇌ 3-Phospho-D-glyceroyl phosphate + ADP  (cytoplasm)

19. Glyceraldehyde-3-phosphate dehydrogenase (NAD(P)+) (phosphorylating) (GAPDi_nadp), EC 1.2.1.13, 1.2.1.59
   3-Phospho-D-glyceroyl phosphate + H+ + NADPH → Glyceraldehyde 3-phosphate + NADP+ + Phosphate  (cytoplasm)

20. Transaldolase (TALA), EC 2.2.1.2
   Glyceraldehyde 3-phosphate + Sedoheptulose 7-phosphate ⇌ D-Erythrose 4-phosphate + D-Fructose 6-phosphate  (cytoplasm)

21. Mannitol-1-phosphate 5-dehydrogenase (M1PD), EC 1.1.1.17
   D-Mannitol 1-phosphate + NAD+ ⇌ D-Fructose 6-phosphate + H+ + NADH  (cytoplasm)

22. Glucose-6-phosphate isomerase (PGI), EC 5.3.1.9
   D-Glucose 6-phosphate ⇌ D-Fructose 6-phosphate  (cytoplasm)

23. 1-deoxy-D-xylulose 5-phosphate synthase (DXPS), EC 2.2.1.7
   Glyceraldehyde 3-phosphate + H+ + Pyruvate → CO2 + 1-deoxy-D-xylulose 5-phosphate  (cytoplasm)

24. 1-deoxy-D-xylulose reductoisomerase (DXPRIi), EC 1.1.1.267
   1-deoxy-D-xylulose 5-phosphate + H+ + NADPH → 2-C-methyl-D-erythritol 4-phosphate + NADP+  (cytoplasm)

25. Phosphoglycerate mutase (PGM), EC 5.4.2.1, 5.4.2.11, 5.4.2.12
   D-Glycerate 2-phosphate ⇌ 3-Phospho-D-glycerate  (cytoplasm)

26. Glycerol 3 phosphate dehydrogenase  NAD (G3PD1ir), EC 1.1.1.8, 1.1.1.94
   Dihydroxyacetone phosphate + H+ + NADH ⇌ Glycerol 3-phosphate + NAD+  (cytoplasm)

27. Glycerol 3 phosphate dehydrogenase  menaquinone 7 (G3PD4)
   Glycerol 3-phosphate + Menaquinone 7 → Dihydroxyacetone phosphate + Menaquinol 7  (cytoplasm)

28. Alcohol dehydrogenase  glycerol  NADP (ALCD19y), EC 1.1.1.2, 1.1.1.21, 1.1.1.372
   D-Glyceraldehyde + H+ + NADPH ⇌ Glycerol + NADP+  (cytoplasm)

29. Alcohol dehydrogenase  L glyceraldehyde to glycerol  NADP (ALCD19_L), EC 1.1.1.372
   L Glyceraldehyde + H+ + NADPH ⇌ Glycerol + NADP+  (cytoplasm)

30. Glycerol kinase (GLYK), EC 2.7.1.30
   ATP + Glycerol → ADP + Glycerol 3-phosphate + H+  (cytoplasm)

31. D-Glyceraldehyde dehydrogenase (GLYALDDr), EC 1.2.1.3
   D-Glyceraldehyde + H2O + NAD+ → (R)-Glycerate + 2 H+ + NADH  (cytoplasm)

32. Glycerate kinase (GLYCK), EC 2.7.1.31
   ATP + (R)-Glycerate → 3-Phospho-D-glycerate + ADP + H+  (cytoplasm)

33. 2 hydroxy 3 oxopropionate reductase  NAD (HOXPRx), EC 1.1.1, 1.1.1.60
   (R)-Glycerate + NAD+ ⇌ 2 Hydroxy 3 oxopropanoate + H+ + NADH  (cytoplasm)

34. Lactaldehyde dehydrogenase (LCADi), EC 1.2.1.22
   H2O + L-Lactaldehyde + NAD+ → 2 H+ + L-Lactate + NADH  (cytoplasm)

35. Fructose-bisphosphatase (FBP), EC 3.1.3.11
   D-Fructose 1,6-bisphosphate + H2O → D-Fructose 6-phosphate + Phosphate  (cytoplasm)

36. Ethanolamine ammonia-lyase (ETHAAL), EC 4.3.1.7
   Ethanolamine → Acetaldehyde + Ammonium  (cytoplasm)
   Genes: GAP

37. Alcohol dehydrogenase (ethanol, NADP) (ALCD2y), EC 1.1.1.1, 1.1.1.184, 1.1.1.2
   Ethanol + NADP+ ⇌ Acetaldehyde + H+ + NADPH  (cytoplasm)

38. Aldehyde dehydrogenase (acetaldehyde, NAD) (ALDD2x), EC 1.2.1.3, 1.2.1.5
   Acetaldehyde + H2O + NAD+ → Acetate + 2 H+ + NADH  (cytoplasm)

39. Acetyl-CoA synthetase (ACS), EC 6.2.1.1
   Acetate + ATP + CoA → Acetyl-CoA + AMP + Diphosphate  (cytoplasm)

40. Phosphotransacetylase (PTAr), EC 2.3.1.8
   Acetyl-CoA + Phosphate ⇌ Acetyl phosphate + CoA  (cytoplasm)

41. Acylphosphate phosphohydrolase (EC 3.6.1.7), putative (R00317)
   Acetyl phosphate + H2O → Acetate + 2 H+ + Phosphate  (cytoplasm)

42. Acetate kinase (ACKr), EC 2.7.2.1, 2.7.2.15
   Acetate + ATP ⇌ Acetyl phosphate + ADP  (cytoplasm)

43. Citrate synthase (CS), EC 2.3.3.1, 2.3.3.16, 2.3.3.3
   Acetyl-CoA + H2O + Oxaloacetate → Citrate + CoA + H+  (cytoplasm)

44. Aconitate hydratase (ACONT), EC 4.2.1.3
   Citrate ⇌ Isocitrate  (cytoplasm)

45. Isocitrate dehydrogenase (NADP) (ICDHyr), EC 1.1.1.42
   Isocitrate + NADP+ ⇌ 2-Oxoglutarate + CO2 + NADPH  (cytoplasm)

46. 2-oxoglutarate dehydrogenase E1 component (EC 1.2.4.2) (r0163)
   2-Oxoglutarate + H+ + Thiamine diphosphate → 3-Carboxy-1-hydroxypropyl-ThPP + CO2  (cytoplasm)

47. 2-oxoglutarate dehydrogenase E1 component (EC 1.2.4.2) (R03316)
   3-Carboxy-1-hydroxypropyl-ThPP + Lipoamide ⇌ S-Succinyldihydrolipoamide|S-Succinyldihydrolipoamide-E|[Dihydrolipoyllysine-residue succinyltransferase] S-succinyldihydrolipoy... <Preview truncated at 128 characters> + Thiamine diphosphate  (cytoplasm)

48. Dihydrolipoamide succinyltransferase component (E2) of 2-oxoglutarate dehydrogenase complex (EC 2.3.1.61) (R02570)
   CoA + S-Succinyldihydrolipoamide|S-Succinyldihydrolipoamide-E|[Dihydrolipoyllysine-residue succinyltransferase] S-succinyldihydrolipoy... <Preview truncated at 128 characters> → Dihydrolipoamide + Succinyl-CoA  (cytoplasm)

49. Succinyl-CoA synthetase (ADP-forming) (SUCOAS), EC 6.2.1.5
   ATP + CoA + Succinate ⇌ ADP + Phosphate + Succinyl-CoA  (cytoplasm)

50. 3-oxoacid CoA-transferase (Succinyl-CoA: acetoacetate) (OCOAT1), EC 2.8.3.5
   Acetoacetate + Succinyl-CoA → Acetoacetyl-CoA + Succinate  (cytoplasm)

51. Hydroxymethylglutaryl CoA synthase (HMGCOAS), EC 2.3.3.10
   Acetoacetyl-CoA + Acetyl-CoA + H2O → CoA + H+ + Hydroxymethylglutaryl CoA  (cytoplasm)

52. Succinate dehydrogenase (SUCD1), EC 1.3.5.1
   FAD + Succinate ⇌ FADH2 + Fumarate  (cytoplasm)

53. Fumarate hydratase class II (EC 4.2.1.2) (R01082)
   Fumarate + H2O ⇌ D-Malate  (cytoplasm)

54. Malate decarboxylating oxidoreductase (decarboxylating) (MALDDH), EC 1.1.1.83
   D-Malate + NAD+ → CO2 + NADH + Pyruvate  (cytoplasm)

55. Pyruvate dehydrogenase E1 component alpha subunit (EC 1.2.4.1);Pyruvate dehydrogenase E1 component beta subunit (EC 1.2.4.1)(BSU... <Preview truncated at 128 characters> (R00014)
   H+ + Pyruvate + Thiamine diphosphate → CO2 + Hydroxy ethyl Thiamin diphosphate  (cytoplasm)

56. Pyruvate dehydrogenase E1 component alpha subunit (EC 1.2.4.1);Pyruvate dehydrogenase E1 component beta subunit (EC 1.2.4.1)(BSU... <Preview truncated at 128 characters> (R03270)
   Hydroxy ethyl Thiamin diphosphate + Lipoamide ⇌ S-Acetyldihydrolipoamide + Thiamine diphosphate  (cytoplasm)

57. Pyruvate dehydrogenase (PDH), EC 1.2.1, 1.2.1.51, 1.2.4.1
   CoA + NAD+ + Pyruvate → Acetyl-CoA + CO2 + NADH  (cytoplasm)

58. Maltose O-acetyltransferase (MALTATr), EC 2.3.1.79
   Acetyl-CoA + Maltose → Acetyl-maltose + CoA  (cytoplasm)

59. Phosphoenolpyruvate synthase (PPS), EC 2.7.9.2
   ATP + H2O + Pyruvate → AMP + 2 H+ + Phosphoenolpyruvate + Phosphate  (cytoplasm)

60. N-Acetylneuraminate pyruvate-lyase (ACNPLYS), EC 2.5.1.56
   N-Acetyl-D-mannosamine + H2O + Phosphoenolpyruvate ⇌ N-Acetylneuraminate + Phosphate  (cytoplasm)
   Genes: GAP

61. Pyruvate kinase (PYK), EC 2.7.1.40
   ADP + H+ + Phosphoenolpyruvate → ATP + Pyruvate  (cytoplasm)

62. Methylisocitrate lyase (MCITL2), EC 4.1.3.30
   Methylisocitrate ⇌ Pyruvate + Succinate  (cytoplasm)

63. Pyruvate carboxylase (PC), EC 6.4.1.1
   ATP + Bicarbonate + Pyruvate → ADP + H+ + Oxaloacetate + Phosphate  (cytoplasm)

64. Malate dehydrogenase (MDH), EC 1.1.1.299, 1.1.1.37
   L-Malate + NAD+ ⇌ H+ + NADH + Oxaloacetate  (cytoplasm)

65. 2-methylcitrate synthase (MCITS), EC 2.3.3.5
   H2O + Oxaloacetate + Propanoyl-CoA → 2-Methylcitrate + CoA + H+  (cytoplasm)

66. Methyl cis aconitase (MCA)
   2-Methylcitrate ⇌ Methylisocitrate  (cytoplasm)

67. Phosphoenolpyruvate carboxykinase (PPCK), EC 4.1.1.49
   ATP + Oxaloacetate → ADP + CO2 + Phosphoenolpyruvate  (cytoplasm)

68. Enolase (ENO), EC 4.2.1.11
   D-Glycerate 2-phosphate ⇌ H2O + Phosphoenolpyruvate  (cytoplasm)

69. Fumarase (FUM), EC 4.2.1.2
   Fumarate + H2O ⇌ L-Malate  (cytoplasm)

70. Malic enzyme (NAD) (ME1), EC 1.1.1.38, 1.1.1.39
   L-Malate + NAD+ → CO2 + NADH + Pyruvate  (cytoplasm)

71. 2-Oxogluterate dehydrogenase (AKGDH), EC 1.2.1.52, 1.2.4.2, 1.8.1.4
   2-Oxoglutarate + CoA + NAD+ → CO2 + NADH + Succinyl-CoA  (cytoplasm)

72. Mannonate oxidoreductase (MANAO), EC 1.1.1.57
   D-Mannonate + NAD+ ⇌ D-Fructuronate + H+ + NADH  (cytoplasm)
   Genes: GAP

73. Glucuronate isomerase (D-glucuronate) (GUI1), EC 5.3.1.12
   D-Glucuronate ⇌ D-Fructuronate  (cytoplasm)

74. D sorbitol dehydrogenase (SORD_D), EC 1.1.99.21
   FAD + D-Sorbitol ⇌ FADH2 + L Sorbose  (cytoplasm)

75. Peptide deformylase (EC 3.5.1.88) (NFORGLUAH), EC 3.5.1.68
   H2O + N-Formyl-L-glutamate ⇌ Formate + L-Glutamate  (cytoplasm)

76. Peptide deformylase (EC 3.5.1.88) (R00526)
   H2O + N-Formyl-L-aspartate ⇌ L-Aspartate + Formate  (cytoplasm)

77. 6-phospho-beta-glucosidase (EC 3.2.1.86)|Beta-glucosidase (EC 3.2.1.21) (rxn09978)
   Alpha-Methyl-D-glucoside + H2O ⇌ D-Glucose + Methanol|Methyl alcohol  (cytoplasm)

78. 6-phospho-beta-glucosidase (EC 3.2.1.86)|Beta-glucosidase (EC 3.2.1.21) (rxn09979)
   H2O [cytoplasm] + Beta Methylglucoside [extracellular space] ⇌ D-Glucose [cytoplasm] + Methanol|Methyl alcohol [cytoplasm]

79. Xylose isomerase (XYLI2), EC 5.3.1.5
   D-Glucose ⇌ D-Fructose  (cytoplasm)

80. Hexokinase (D-fructose:ATP) (HEX7), EC 2.7.1.1, 2.7.1.4
   ATP + D-Fructose → ADP + D-Fructose 6-phosphate + H+  (cytoplasm)

81. Beta-fructofuranosidase (FFSD1r)
   H2O + Alpha,alpha-Trehalose 6-phosphate ⇌ D-Fructose + D-Glucose 6-phosphate  (cytoplasm)

82. Glucose 6-phosphate dehydrogenase (G6PDH2r), EC 1.1.1.363, 1.1.1.49
   D-Glucose 6-phosphate + NADP+ ⇌ 6-phospho-D-glucono-1,5-lactone + H+ + NADPH  (cytoplasm)

83. 6-phosphogluconolactonase (PGL), EC 3.1.1.31
   6-phospho-D-glucono-1,5-lactone + H2O → 6-Phospho-D-gluconate + H+  (cytoplasm)

84. Gluconokinase (GNKr), EC 2.7.1.12
   ATP + D-Gluconate ⇌ 6-Phospho-D-gluconate + ADP + H+  (cytoplasm)

85. Phosphoglucomutase (PGMT), EC 5.4.2.2, 5.4.2.5, 5.4.2.8
   D-Glucose 1-phosphate ⇌ D-Glucose 6-phosphate  (cytoplasm)

86. Glucose 6 phosphate isomerase (G6PI), EC 5.1.3.15, 5.3.1.9
   D-Glucose 6-phosphate ⇌ Beta D glucose 6 phosphate  (cytoplasm)

87. Beta-D-Glucose-6-phosphate NADP+ 1-oxoreductase (G6PBDH), EC 1.1.1.363, 1.1.1.49
   Beta D glucose 6 phosphate + NADP+ → 6-phospho-D-glucono-1,5-lactone + H+ + NADPH  (cytoplasm)

88. B phosphoglucomutase (PGMT_B), EC 5.4.2.6
   Beta D glucose 6 phosphate ⇌ Beta D Glucose 1 phosphate  (cytoplasm)

89. Glucose 6 phosphate isomerase (G6PI3), EC 5.3.1.9
   Beta D glucose 6 phosphate → D-Fructose 6-phosphate  (cytoplasm)

90. Hexokinase (D-glucose:ATP) (HEX1), EC 2.7.1.1, 2.7.1.2
   ATP + D-Glucose → ADP + D-Glucose 6-phosphate + H+  (cytoplasm)

91. Glucose 1 dehydrogenase  NAD (G1Dx), EC 1.1.1.118, 1.1.1.121
   D-Glucose + NAD+ → D Glucono 1 5 lactone + H+ + NADH  (cytoplasm)

92. Alpha-N-arabinofuranosidase 2 (EC 3.2.1.55);Alpha-N-arabinofuranosidase (EC 3.2.1.55)(BSU28720) (rxn09988)
   alpha-L-Arabinan|alpha-L-Araban|Arabinan + 2 H2O ⇌ 3 L-Arabinose  (cytoplasm)

93. L-arabinose isomerase (ARAI), EC 5.3.1.4, 5.3.1.5
   L-Arabinose ⇌ L-Ribulose  (cytoplasm)

94. L-ribulokinase (L-ribulose) (RBK_L1), EC 2.7.1.16
   ATP + L-Ribulose → ADP + H+ + L-Ribulose 5-phosphate  (cytoplasm)

95. Arabinose reductase (ARABRr), EC 1.1.1.2, 1.1.1.21
   L-Arabinose + H+ + NADPH ⇌ L Arabinitol + NADP+  (cytoplasm)

96. 6-phospho-beta-glucosidase (EC 3.2.1.86) (R05133)
   Arbutin 6-phosphate + H2O → Beta D glucose 6 phosphate + Hydroquinone  (cytoplasm)

97. 6-phospho-beta-glucosidase (EC 3.2.1.86) (R05134)
   H2O + Salicin 6-phosphate → 2 Hydroxymethyl phenol + Beta D glucose 6 phosphate  (cytoplasm)

98. Sedoheptulose1,7-bisphosphate1-phosphohydrolase (R01845)
   H2O + Sedoheptulose 1,7-bisphosphate → Phosphate + Sedoheptulose 7-phosphate  (cytoplasm)

99. Metallo-beta-lactamase family protein;Similar to hydroxyacylglutathione hydrolase, but in an organism lacking glutathione biosyn... <Preview truncated at 128 characters> (R01736)
   H2O + (R)-S-Lactoylglutathione → Reduced glutathione + H+ + D-Lactate  (cytoplasm)

100. Purine nucleoside phosphorylase (EC 2.4.2.1) (NP1)
   Nicotinate D-ribonucleoside + Phosphate ⇌ Nicotinate + Alpha-D-Ribose 1-phosphate  (cytoplasm)

101. UDP-glucuronate 5-epimerase (EC 5.1.3.12) (R01387)
   UDP-D-glucuronate ⇌ UDP-L-iduronate  (cytoplasm)

102. UDP N acetylglucosamine 4 epimerase (UAG4E), EC 5.1.3.2, 5.1.3.7
   UDP-N-acetyl-D-glucosamine → UDP N acetyl D galactosamine  (cytoplasm)

103. Maltodextrin glucosidase (maltoheptaose) (MLTG5), EC 3.2.1.20
   H2O + Maltoheptaose → D-Glucose + Maltohexaose  (cytoplasm)

104. Maltodextrin glucosidase (maltohexaose) (MLTG4), EC 3.2.1.20
   H2O + Maltohexaose → D-Glucose + Maltopentaose  (cytoplasm)

105. Maltodextrin glucosidase (maltopentaose) (MLTG3), EC 3.2.1.20, 3.2.1.74
   H2O + Maltopentaose → D-Glucose + Maltotetraose  (cytoplasm)

106. Maltodextrin glucosidase (maltotetraose) (MLTG2)
   H2O + Maltotetraose → D-Glucose + Maltotriose  (cytoplasm)

107. Maltodextrin glucosidase (maltotriose) (MLTG1), EC 3.2.1.20
   H2O + Maltotriose → D-Glucose + Maltose  (cytoplasm)

108. Alpha glucosidase (MALT), EC 3.2.1.20
   H2O + Maltose → 2 D-Glucose  (cytoplasm)

109. Maltose phosphorylase (MPL), EC 2.4.1.8
   Maltose + Phosphate → Beta D Glucose 1 phosphate + D-Glucose  (cytoplasm)

110. Maltodextrin glucosidase  dextrin (MLTG6)
   Dextrin + 2 H2O → 2 D-Glucose  (cytoplasm)

111. Maltodextrin glucosidase  isomaltose (MLTG7), EC 3.2.1.10
   H2O + Isomaltose → 2 D-Glucose  (cytoplasm)

112. Trehalose-6-phosphate hydrolase (TRE6PH), EC 3.2.1.122, 3.2.1.93
   H2O + Alpha,alpha-Trehalose 6-phosphate → D-Glucose 6-phosphate + D-Glucose  (cytoplasm)

113. Phosphoglycolate phosphatase (PGLYCP), EC 3.1.3.18
   2-Phosphoglycolate + H2O → Glycolate + Phosphate  (cytoplasm)

114. Glycolate oxidase (GLYCTO1), EC 1.1.3.15
   Glycolate + O2 → Glyoxylate + Hydrogen peroxide  (cytoplasm)

115. Glyoxylate oxidase (GLXO1)
   Glyoxylate + H2O + NAD+ → 2 H+ + NADH + Oxalate  (cytoplasm)

116. Oxalate decarboxylase (OXADC), EC 4.1.1.2
   H+ + Oxalate → CO2 + Formate  (cytoplasm)

117. Glyoxalate carboligase (GLXCBL), EC 4.1.1.47
   2 Glyoxylate + H+ → 2 Hydroxy 3 oxopropanoate + CO2  (cytoplasm)

118. Glyoxylate reductase (EC 1.1.1.26)|Glyoxylate reductase (EC 1.1.1.79)|hydroxypyruvate reductase (EC 1.1.1.81) (R00465)
   Glycolate + NADP+ ⇌ Glyoxylate + H+ + NADPH  (cytoplasm)

119. Glyoxylate reductase (EC 1.1.1.26)|Glyoxylate reductase (EC 1.1.1.79)|hydroxypyruvate reductase (EC 1.1.1.81) (GLYCLTDx), EC 1.1.1.29
   Glyoxylate + H+ + NADH → Glycolate + NAD+  (cytoplasm)

120. Ureidoglycolate hydrolase (UGLYCH), EC 3.5.1.116, 3.5.3.19
   H2O + 2 H+ + (-)-Ureidoglycolate ⇌ CO2 + Glyoxylate + 2 Ammonium  (cytoplasm)

121. D sorbitol dehydrogenase  D fructose producing (SBTD_D2), EC 1.1.1.14, 1.1.1.15
   NAD+ + D-Sorbitol → D-Fructose + H+ + NADH  (cytoplasm)

122. Phosphate acetyltransferase (PTA2), EC 2.3.1.222, 2.3.1.8
   Phosphate + Propanoyl-CoA ⇌ CoA + Propanoyl phosphate  (cytoplasm)

123. Isocitrate dehydrogenase [NADP] (EC 1.1.1.42) (R00268)
   H+ + Oxalosuccinate → 2-Oxoglutarate + CO2  (cytoplasm)

124. Aldehyde dehydrogenase  formaldehyde  NAD (ALDD1), EC 1.2.1.46
   Formaldehyde + H2O + NAD+ → Formate + 2 H+ + NADH  (cytoplasm)

125. Aldehyde dehydrogenase  aminoacetaldehyde  NAD (ALDD31_1)
   Aminoacetaldehyde + H2O + NAD+ → Glycine + H+ + NADH  (cytoplasm)

126. Glycolaldehyde dehydrogenase (GCALDD), EC 1.2.1.21
   Glycolaldehyde + H2O + NAD+ → Glycolate + 2 H+ + NADH  (cytoplasm)

127. Aminobutyraldehyde dehydrogenase (ABUTD), EC 1.2.1.-, 1.2.1.19, 1.2.1.3
   4-Aminobutanal + H2O + NAD+ → 4-Aminobutanoate + 2 H+ + NADH  (cytoplasm)

128. Aldehyde dehydrogenase  NAD (ALDD20x_1), EC 1.2.1.3
   H2O + Imidazole 4 acetaldehyde + NAD+ → 2 H+ + Imidazole 4 acetate + NADH  (cytoplasm)

129. Phosphoglucosamine mutase (PGAMT), EC 5.4.2.10
   D-Glucosamine 1-phosphate ⇌ D-Glucosamine 6-phosphate  (cytoplasm)

130. Glucosamine-6-phosphate deaminase (G6PDA), EC 3.5.99.6
   D-Glucosamine 6-phosphate + H2O → D-Fructose 6-phosphate + Ammonium  (cytoplasm)

131. UDP-N-acetylmuramate:NADP+oxidoreductase (R03191)
   H+ + NADH + UDP-N-acetyl-3-O-(1-carboxyvinyl)-D-glucosamine → NAD+ + UDP-N-acetylmuramate  (cytoplasm)

132. FORAMD, EC 3.5.1.49
   Formamide + H2O → Formate + Ammonium  (cytoplasm)

133. Tagaturonate reductase (TAGURr), EC 1.1.1.58
   D-Altronate + NAD+ ⇌ H+ + NADH + D-Tagaturonate  (cytoplasm)

134. Glucuronate isomerase (D-galacturonate) (GUI2), EC 5.3.1.12
   D-Galacturonate ⇌ D-Tagaturonate  (cytoplasm)

135. 1 4 alpha glucan branching enzyme (GBEZY)
   1 4 alpha D Glucosyl n C6H12O6 → Glycogen  (cytoplasm)

136. Glycogen phosphorylase (GLCP)
   Glycogen + Phosphate → D-Glucose 1-phosphate  (cytoplasm)

137. Glucose-1-phosphate cytidylyltransferase (EC 2.7.7.33) (G1PCTYT)
   CTP + D-Glucose 1-phosphate ⇌ CDP-glucose|CDP-D-Glucose + Diphosphate  (cytoplasm)

138. Similar to CDP-glucose 4,6-dehydratase (EC 4.2.1.45) (CDPGLC46DH)
   CDP-glucose|CDP-D-Glucose → CDP-4-dehydro-6-deoxy-D-glucose + H2O  (cytoplasm)

139. Glucose 1 phosphate phosphodismutase (G1PPDM)
   2 D-Glucose 1-phosphate → D Glucose 1 6 bisphosphate + D-Glucose  (cytoplasm)

140. Glucose-1-phosphate adenylyltransferase (GLGC), EC 2.7.7.27
   ATP + D-Glucose 1-phosphate + H+ ⇌ ADPglucose + Diphosphate  (cytoplasm)

141. Glycogen synthase (ADPGlc) (GLCS1), EC 2.4.1.21
   ADPglucose → ADP + Glycogen + H+  (cytoplasm)

142. Alpha N arabinofuranosidase (LAAF)
   Alpha L Arabinan + 3 H2O → 3 L-Arabinose  (extracellular space)

143. Beta-fructofuranosidase (FFSD), EC 3.2.1.26
   H2O + Sucrose 6-phosphate → D-Fructose + D-Glucose 6-phosphate  (cytoplasm)

144. 6-phospho-3-hexuloisomerase (R05339)
   D-arabino-3-Hexulose 6-phosphate|D-arabino-6-Phospho-hex-3-ulose → D-Fructose 6-phosphate  (cytoplasm)

145. B-galactosidase (LACZ), EC 3.2.1.108, 3.2.1.23
   H2O + Lactose → D-Galactose + D-Glucose  (cytoplasm)

146. Alpha-galactosidase (EC 3.2.1.22) (R01103)
   H2O + Raffinose ⇌ D-Galactose + Sucrose  (cytoplasm)

147. Galactokinase (GALKr), EC 2.7.1.6
   ATP + D-Galactose → ADP + Alpha-D-Galactose 1-phosphate + H+  (cytoplasm)

148. Galactose 1 phosphate uridylyltransferase (GALT), EC 2.7.7.10, 2.7.7.64
   Alpha-D-Galactose 1-phosphate + H+ + UTP ⇌ Diphosphate + UDPgalactose  (cytoplasm)

149. UDPglucose 4-epimerase (UDPG4E), EC 5.1.3.2
   UDPglucose ⇌ UDPgalactose  (cytoplasm)

150. Isomaltulose synthase (ISOMS), EC 5.4.99.11
   Sucrose ⇌ Palatinose  (cytoplasm)
   Genes: GAP

151. Sucrose hydrolyzing enzyme (SUCR), EC 2.4.1.10, 2.4.1.4, 2.4.1.9
   H2O + Sucrose → D-Fructose + D-Glucose  (cytoplasm)

152. 3 phytase (PHYT3)
   H2O + Myo Inositol hexakisphosphate → 1D myo inositol 1 3 4 5 6 pentakisphosphate + Phosphate  (cytoplasm)

153. PTS system, mannitol-specific IIA component (EC 2.7.1.69)|PTS system, mannitol-specific IIB component (EC 2.7.1.69)|PTS system, ... <Preview truncated at 128 characters> (R02630)
   D-Mannose + Protein N(pi)-phospho-L-histidine|Protein N-pros-phospho-L-histidine|Protein N-pros-phosphohistidine|Protein Npi-phospho-L-histi... <Preview truncated at 128 characters> → D-Mannose 6-phosphate + Protein histidine|Protein L-histidine|[Protein]-L-histidine  (cytoplasm)

154. Phosphomannomutase (PMANM), EC 5.4.2.8
   D-Mannose 1-phosphate ⇌ D-Mannose 6-phosphate  (cytoplasm)

155. Succinate dehydrogenase (SUCD5_BS)
   FADH2 [cytoplasm] + 2 H+ [extracellular space] + Menaquinone 7 [cytoplasm] → FAD [cytoplasm] + 2 H+ [cytoplasm] + Menaquinol 7 [cytoplasm]

156. Aldehyde dehydrogenase  undecanal  NAD (ALDD11), EC 1.2.1.19
   H2O + NAD+ + Undecanal → 2 H+ + NADH + Undecanoate  (cytoplasm)

157. Aldehyde dehydrogenase  tridecanal  NAD (ALDD13)
   H2O + NAD+ + Tridecanal → 2 H+ + NADH + Tridecanoate  (cytoplasm)

158. Aldehyde dehydrogenase  tetradecanal  NAD (ALDD14)
   H2O + NAD+ + Tetradecanal → 2 H+ + NADH + Tetradecanoate (n-C14:0)  (cytoplasm)

159. Aldehyde dehydrogenase  pentadecanal  NAD (ALDD15)
   H2O + NAD+ + Pentadecanal → 2 H+ + NADH + Pentadecanoate C150 C15H29O2  (cytoplasm)

160. Aldehyde dehydrogenase  hexadecanal  NAD (ALDD16), EC 1.2.1.3, 1.2.1.48, 1.2.1.5
   H2O + Hexadecanal + NAD+ → 2 H+ + Hexadecanoate (n-C16:0) + NADH  (cytoplasm)

161. Aldehyde dehydrogenase  heptadecanal  NAD (ALDD17)
   H2O + Heptadecanal + NAD+ → 2 H+ + Heptadecanoate C170 + NADH  (cytoplasm)

162. Aldehyde dehydrogenase  octadecanal  NAD (ALDD18)
   H2O + NAD+ + Octadecanal → 2 H+ + NADH + Octadecanoate (n-C18:0)  (cytoplasm)

163. Aldehyde dehydrogenase  propanal  NAD (ALDD3)
   H2O + NAD+ + Propanal → 2 H+ + NADH + Propionate (n-C3:0)  (cytoplasm)

164. ATP:propanoateadenylyltransferase (R01354)
   ATP + Propionate (n-C3:0) → Propionyladenylate + Diphosphate  (cytoplasm)

165. Aldehyde dehydrogenase (butanal, NAD) (ALDD4)
   Butanal + H2O + NAD+ → Butyrate (n-C4:0) + 2 H+ + NADH  (cytoplasm)

166. Butyrate kinase (BUTKr), EC 2.7.2.7
   ATP + Butyrate (n-C4:0) ⇌ ADP + Butanoyl phosphate  (cytoplasm)

167. Phosphate butyryltransferase (PBUTT), EC 2.3.1.19
   Butanoyl-CoA + Phosphate ⇌ Butanoyl phosphate + CoA  (cytoplasm)

168. Aldehyde dehydrogenase  methylmalonate semialdehyde  NAD (ALDD4x)
   H2O + S Methylmalonate semialdehyde + NAD+ → 2 H+ + Methylmalonate + NADH  (cytoplasm)

169. Aldehyde dehydrogenase  pentanal  NAD (ALDD5), EC 1.2.1.19, 1.2.1.24, 1.2.1.3
   H2O + NAD+ + Pentanal → 2 H+ + NADH + Pentanoate  (cytoplasm)

170. Aldehyde dehydrogenase  hexanal  NAD (ALDD6), EC 1.2.1.3, 1.2.1.36, 1.2.1.48
   H2O + Hexanal + NAD+ → 2 H+ + Hexanoate (n-C6:0) + NADH  (cytoplasm)

171. Aldehyde dehydrogenase  heptanal  NAD (ALDD7)
   H2O + Heptanal + NAD+ → 2 H+ + Heptanoate + NADH  (cytoplasm)

172. Aldehyde dehydrogenase  nonanal  NAD (ALDD9)
   H2O + NAD+ + Nonanal → 2 H+ + NADH + Nonanoate  (cytoplasm)

173. Aldehyde dehydrogenase  decanal  NAD (ALDD10)
   Decanal + H2O + NAD+ → Decanoate (n-C10:0) + 2 H+ + NADH  (cytoplasm)

174. Aldehyde dehydrogenase  dodecanal  NAD (ALDD12)
   Dodecanal + H2O + NAD+ → Dodecanoate (n-C12:0) + 2 H+ + NADH  (cytoplasm)

175. Aldehyde dehydrogenase  D Glucuronolactone  NADH (ALDD32), EC 1.2.1.3
   D Glucurone + 2 H2O + NAD+ → D-Glucarate + 3 H+ + NADH  (cytoplasm)

176. Glucarate dehydratase (GLCRD_1), EC 4.2.1.40
   D-Glucarate → 5 Dehydro 4 deoxy D glucarate + H2O  (cytoplasm)

177. 5 dehydro 4 deoxyglucarate aldolase (GLCRAL_1), EC 4.1.2.20
   5 Dehydro 4 deoxy D glucarate → 2 Hydroxy 3 oxopropanoate + Pyruvate  (cytoplasm)
   Genes: GAP

178. 5 dehydro 4 deoxyglucarate dehydratase (D4DGCD)
   5 Dehydro 4 deoxy D glucarate + H+ → 2 5 Dioxopentanoate + CO2 + H2O  (cytoplasm)

179. Glucarate dehydratase (EC 4.2.1.40) (R08056)
   D-Glucarate → 2-Dehydro-3-deoxy-D-glucarate + H2O  (cytoplasm)

180. Aldehyde dehydrogenase  octanal  NAD (ALDD8), EC 1.2.1.3
   H2O + NAD+ + Octanal → 2 H+ + NADH + Octanoate (n-C8:0)  (cytoplasm)

181. Acetolactate decarboxylase (ACLDC), EC 4.1.1.5
   (S)-2-Acetolactate + H+ → R Acetoin + CO2  (cytoplasm)

182. Acetoin dehydrogenase (ACTD2)
   R Acetoin + CoA + NAD+ → Acetaldehyde + Acetyl-CoA + H+ + NADH  (cytoplasm)

183. D-mannonate hydrolyase (MNNH), EC 4.2.1.8
   D-Mannonate → 2-Dehydro-3-deoxy-D-gluconate + H2O  (cytoplasm)

184. 2-dehydro-3-deoxygluconokinase (DDGLK), EC 2.7.1.178, 2.7.1.45
   2-Dehydro-3-deoxy-D-gluconate + ATP → 2-Dehydro-3-deoxy-D-gluconate 6-phosphate + ADP + H+  (cytoplasm)

185. 2-dehydro-3-deoxy-phosphogluconate aldolase (EDA), EC 4.1.2.14, 4.1.2.55
   2-Dehydro-3-deoxy-D-gluconate 6-phosphate → Glyceraldehyde 3-phosphate + Pyruvate  (cytoplasm)

186. Alpha amylase (AAMYL_1), EC 3.2.1.1
   Starch → Dextrin  (extracellular space)

187. L-rhamnose isomerase (RMI), EC 5.3.1.14
   L-Rhamnose ⇌ L-Rhamnulose  (cytoplasm)

188. Rhamnulokinase (RMK), EC 2.7.1.5
   ATP + L-Rhamnulose → ADP + H+ + L-Rhamnulose 1-phosphate  (cytoplasm)

189. A galactosidase  galactomannan (GALS1), EC 3.2.1.22
   Galactomannan + H2O → D-Galactose  (cytoplasm)

190. A galactosidase  galactose oligosaccharides (GALS2), EC 3.2.1.22
   Galactose oligosaccharide + H2O → D-Galactose  (cytoplasm)

191. A galactosidase  stachyose (GALS4), EC 3.2.1.22, 3.2.1.26
   H2O + Stachyose → D-Galactose + Raffinose  (cytoplasm)

192. Raffinose hydrolyzing enzyme (RAFH), EC 3.2.1.26
   H2O + Raffinose → D-Fructose + Melibiose  (cytoplasm)

193. A-galactosidase (melibiose) (GALS3), EC 3.2.1.22
   H2O + Melibiose → D-Galactose + D-Glucose  (cytoplasm)

194. Tartrate decarboxylase (TARTDC), EC 4.1.1.73
   H+ + L-tartrate → CO2 + (R)-Glycerate  (cytoplasm)

195. Tartrate dehydrogenase (TARTRDH), EC 1.1.1.93
   NAD+ + L-tartrate ⇌ H+ + NADH + Oxaloglycolate  (cytoplasm)

196. Tartrate dehydrogenase (TARTRDH2), EC 1.1.1.93
   NAD+ + Meso Tartaric acid ⇌ H+ + NADH + Oxaloglycolate  (cytoplasm)

197. Quercetin 2 3 dioxygenase (Q23DO), EC 1.13.11.24
   O2 + Quercetin → 2 Protocatechoylphloroglucinolcarboxylate + Carbon monoxide  (cytoplasm)

198. Xylan 1 4 beta xylosidase (XYL14BASE)
   1 4 beta D Xylan + H2O → D-Xylose  (cytoplasm)

199. Xylose isomerase (XYLI1), EC 5.3.1.5
   D-Xylose ⇌ D-Xylulose  (cytoplasm)

200. Xylulokinase (XYLK), EC 2.7.1.17
   ATP + D-Xylulose → ADP + H+ + D-Xylulose 5-phosphate  (cytoplasm)

201. 5-dehydro-4-deoxyglucarate dehydratase (EC 4.2.1.41) (R02279)
   5-Dehydro-4-deoxy-D-glucarate + H+ → 2 5 Dioxopentanoate + CO2 + H2O  (cytoplasm)

202. Beta glucosidase  cellobiose (BG_CELLB), EC 3.2.1.21, 3.2.1.74
   Cellobiose + H2O → 2 D-Glucose  (extracellular space)

203. Beta glucosidase  methyl alpha D glucoside (BG_MADG), EC 3.2.1.21
   H2O + Alpha Methyl D glucoside → D-Glucose + Methanol  (extracellular space)

204. Beta glucosidase (BG_MBDG), EC 3.2.1.21
   H2O + Beta Methylglucoside → D-Glucose + Methanol  (extracellular space)

205. Galactarate dehydratase (GALCTD_1), EC 4.2.1.42
   D Galactarate → 5 Dehydro 4 deoxy D glucarate + H2O  (cytoplasm)

206. Altronate hydrolase (ALTRH), EC 4.2.1.7
   D-Altronate → 2-Dehydro-3-deoxy-D-gluconate + H2O  (cytoplasm)

207. Arbutin 6-phosphate glucohydrolase (AB6PGH), EC 3.2.1.86
   Arbutin 6-phosphate + H2O → D-Glucose 6-phosphate + Hydroquinone  (cytoplasm)

208. 6-phospho-beta-glucosidase (BGLA1)
   6-Phospho-beta-D-glucosyl-(1,4)-D-glucose + H2O → D-Glucose 6-phosphate + D-Glucose  (cytoplasm)

209. Salicin 6 phosphate glucohydrolase (S6PG), EC 3.2.1.86
   H2O + Salicin 6-phosphate → 2 Hydroxymethyl phenol + D-Glucose 6-phosphate  (cytoplasm)

210. Maltose 6  phosphate glucosidase (MAL6PG), EC 3.2.1.122
   H2O + Maltose 6-phosphate → D-Glucose 6-phosphate + D-Glucose  (cytoplasm)

211. 4-(cytidine 5-diphospho)-2-C-methyl-D-erythritol kinase (CDPMEK), EC 2.7.1.148
   4-(cytidine 5-diphospho)-2-C-methyl-D-erythritol + ATP → 2-phospho-4-(cytidine 5-diphospho)-2-C-methyl-D-erythritol + ADP + H+  (cytoplasm)

212. 5 Dehydro 4 deoxy D glucuronate ketol isomerase (DKI)
   5 Dehydro 4 deoxy D glucuronate ⇌ 4S 4 6 Dihydroxy 2 5 dioxohexanoate  (cytoplasm)

213. 2 dehydro 3 deoxy D gluconate 5 dehydrogenase (DKII)
   4S 4 6 Dihydroxy 2 5 dioxohexanoate + H+ + NADH → 2-Dehydro-3-deoxy-D-gluconate + NAD+  (cytoplasm)

214. Propionyl-CoA carboxylase (PPCOAC), EC 6.4.1.3
   ATP + Bicarbonate + Propanoyl-CoA → ADP + H+ + (S)-Methylmalonyl-CoA + Phosphate  (cytoplasm)

215. Galactitol-1-phosphate dehydrogenase (GLTPD), EC 1.1.1.251, 1.1.1.
   Galactitol 1-phosphate + NAD+ ⇌ H+ + NADH + D-Tagatose 6-phosphate  (cytoplasm)

216. Phosphofructokinase (PFK_2), EC 2.7.1.11, 2.7.1.144, 2.7.1.56
   ATP + D-Tagatose 6-phosphate → ADP + H+ + D-Tagatose 1,6-biphosphate  (cytoplasm)

217. Myo-inositol 1-phosphatase (MI1PP), EC 3.1.3.25
   H2O + 1D-myo-Inositol 1-phosphate → Myo-Inositol + Phosphate  (cytoplasm)

218. Inositol 2-dehydrogenase (INS2D), EC 1.1.1.18
   Myo-Inositol + NAD+ → 2-Inosose + H+ + NADH  (cytoplasm)

219. Inositol catabolic reactions  lumped (INSCR)
   2-Inosose + ATP → ADP + Dihydroxyacetone phosphate + 2 H+ + Malonate semialdehyde  (cytoplasm)

220. Inosose dehydratase (EC 4.2.1.44) (R02782)
   2-Inosose → 3,5/4-Trihydroxycyclohexa-1,2-dione|D-2,3-Diketo 4-deoxy-epi-inositol|DKDI|D-2,3-diketo-4-deoxy-epi-inositol|3D-(3,5/4)-Trihydro... <Preview truncated at 128 characters> + H2O  (cytoplasm)

221. Myo-inositol-1(or 4)-monophosphatase (EC 3.1.3.25) (MI4PP)
   H2O + myo-Inositol 4-phosphate|D-myo-Inositol 4-phosphate|1D-myo-Inositol 4-phosphate|1D-myo-Inositol 4-monophosphate|Inositol 4-phosp... <Preview truncated at 128 characters> → H+ + Myo-Inositol + Phosphate  (cytoplasm)

222. Myo-inositol-1(or 4)-monophosphatase (EC 3.1.3.25) (MI3PP)
   1D-myo-Inositol 3-phosphate|D-myo-Inositol 3-phosphate|myo-Inositol 3-phosphate|Inositol 3-phosphate|1D-myo-Inositol 3-monophosp... <Preview truncated at 128 characters> + H2O → H+ + Myo-Inositol + Phosphate  (cytoplasm)

223. UDP-N-acetylglucosamine 2-epimerase (UAG2E), EC 5.1.3.14
   UDP-N-acetyl-D-glucosamine ⇌ UDP-N-acetyl-D-mannosamine  (cytoplasm)

224. ADPribose diphosphatase (ADPRDP), EC 3.6.1.13
   ADPribose + H2O → AMP + 2 H+ + Alpha-D-Ribose 5-phosphate  (cytoplasm)

225. L-alanine-DL-glutamate epimerase (rxn08100), EC 5.1.1.-, 5.1.1.20
   L-alanine-D-glutamate ⇌ L-alanine-L-glutamate  (cytoplasm)

226. Deoxyribokinase (DRBK), EC 2.7.1.15
   ATP + Deoxyribose ⇌ 2-Deoxy-D-ribose 5-phosphate + ADP + H+  (cytoplasm)

227. Ribokinase reversible (RBK2)
   ATP + D-Ribose → ADP + Alpha-D-Ribose 5-phosphate  (cytoplasm)

228. N-acetylglucosamine-6-phosphate deacetylase (AGDC), EC 3.5.1.25
   N-Acetyl-D-glucosamine 6-phosphate + H2O → Acetate + D-Glucosamine 6-phosphate  (cytoplasm)

229. Fructose-1-phosphate kinase (FRUK), EC 2.7.1.56
   ATP + D-Fructose 1-phosphate → ADP + D-Fructose 1,6-bisphosphate + H+  (cytoplasm)

230. Catechol oxygen 2 3-oxidoreductasedecyclizing (CO23OC)
   Catechol + O2 → 2-Hydroxymuconate semialdehyde + H+  (cytoplasm)